Metabolism of xenobiotics by cytochrome P450 in Gardnerella vaginalis
Subsystem of 2702.343 (emmamglass/Gardnerella_Pangenome), a genome-scale metabolic model of Gardnerella vaginalis. It holds 20 reactions and 2 genes.
The model file names no subsystems; reactions are grouped by the subsystem or pathway that their identifiers have in BiGG, VMH, KEGG or MetaCyc, so a group may be only a fragment of its pathway.
Identifiers like gvg:HMPREF0421_20841 are KEGG genes, often of other species, which seem to stand in for this genome's matching genes.

1. Trichloroethanol:NAD+ oxidoreductase (rxn32682_c), EC 1.1.1.1
   Chloral hydrate + NADH + H+ <-> Trichloroethanol + H2O + NAD  (cytosol)
   Genes: gvg:HMPREF0421_20841

2. glutathione-S-transferase (rxn16246_c), EC 2.5.1.18
   2,3-Epoxyaflatoxin B1 + GSH <-> Aflatoxin B1exo-8,9-epoxide-GSH  (cytosol)
   Genes: abs:AZOBR_p1130155

3. 1,1-Dichloroethylene-Epoxide:Glutathione S-(Chloroepoxyethyl)Transferase [2-(S-Glutathionyl)Acetyl-Chloride-Forming] (rxn04895_c), EC 2.5.1.18
   2,2-Dichlorooxirane + GSH <-> 2-(S-Glutathionyl)acetyl chloride + Cl- + H+  (cytosol)
   Genes: abs:AZOBR_p1130155

4. Trichloroethene:Glutathione S-(1,2-Dichlorovinyl)Transferase (rxn04903_c), EC 2.5.1.18
   TCE + GSH <-> DCVG + H+ + Cl-  (cytosol)
   Genes: abs:AZOBR_p1130155

5. 2-(S-Glutathionyl)Acetyl-Chloride:Glutathione 2-(S-Glutathionyl)Acetyltransferase (rxn07181_c), EC 2.5.1.18
   GSH + 2-(S-Glutathionyl)acetyl chloride <-> 2-(S-Glutathionyl)acetyl glutathione + H+ + Cl-  (cytosol)
   Genes: abs:AZOBR_p1130155

6. Chloroacetyl-Chloride:Glutathione S-Chloroacetyltransferase (rxn04896_c), EC 2.5.1.18
   Chloroacetyl chloride + GSH <-> S-(2-Chloroacetyl)glutathione + H+ + Cl-  (cytosol)
   Genes: abs:AZOBR_p1130155

7. 1-Nitro-5-Hydroxy-6-Glutathionyl-5,6-Dihydronaphthalene Glutathione-Lyase (Epoxide-Forming) (rxn04832_c), EC 2.5.1.18
   1-Nitronaphthalene-5,6-oxide + GSH <-> 1-Nitro-5-hydroxy-6-glutathionyl-5,6-dihydronaphthalene  (cytosol)
   Genes: abs:AZOBR_p1130155

8. 1-Nitro-7-Hydroxy-8-Glutathionyl-7,8-Dihydronaphthalene Glutathione-Lyase (Epoxide-Forming) (rxn04830_c), EC 2.5.1.18
   1-Nitronaphthalene-7,8-oxide + GSH <-> 1-Nitro-7-hydroxy-8-glutathionyl-7,8-dihydronaphthalene  (cytosol)
   Genes: abs:AZOBR_p1130155

9. 2,3-Dihydro-2-S-Glutathionyl-3-Hydroxy Bromobenzene Glutathione-Lyase (Epoxide-Forming) (rxn04873_c), EC 2.5.1.18
   Bromobenzene-2,3-oxide + GSH <-> 2,3-Dihydro-2-S-glutathionyl-3-hydroxy bromobenzene  (cytosol)
   Genes: abs:AZOBR_p1130155

10. 7,8-dihydro-7-hydroxy-8-S-glutathionyl-benzo[a]pyrene hydrolase (rxn15652_c), EC 2.5.1.18
   Benzo[a]pyrene-cis-7,8-dihydrodiol + GSH <-> 7,8-Dihydro-7-hydroxy-8-S-glutathionyl-benzo[a]pyrene + H2O  (cytosol)
   Genes: abs:AZOBR_p1130155

11. (1S)-Hydroxy-(2S)-Glutathionyl-1,2-Dihydronaphthalene Glutathione-Lyase (Epoxide-Forming) (rxn04811_c), EC 2.5.1.18
   (1S,2R)-Naphthalene epoxide + GSH <-> (1S)-Hydroxy-(2S)-glutathionyl-1,2-dihydronaphthalene  (cytosol)
   Genes: abs:AZOBR_p1130155

12. S-(2,2-Dichloro-1-Hydroxy)Ethyl-Glutathione 2,2-Dichloroacetaldehyde-Lyase (Glutathione-Forming) (rxn04894_c), EC 2.5.1.18
   2,2-Dichloroacetaldehyde + GSH <-> S-(2,2-Dichloro-1-hydroxy)ethyl glutathione  (cytosol)
   Genes: abs:AZOBR_p1130155

13. 4,5-Dihydro-4-Hydroxy-5-S-Glutathionyl-Benzo[A]Pyrene Glutathione-Lyase (Epoxide-Forming) (rxn04886_c), EC 2.5.1.18
   Benzo[a]pyrene-4,5-oxide + GSH <-> 4,5-Dihydro-4-hydroxy-5-S-glutathionyl-benzo[a]pyrene  (cytosol)
   Genes: abs:AZOBR_p1130155

14. 2-Bromoacetaldehyde:Glutathione S-(Formylmethyl)Transferase (rxn31883_c), EC 2.5.1.18
   2-Bromoacetaldehyde + GSH <-> HBr + S-(Formylmethyl)glutathione + H+  (cytosol)
   Genes: abs:AZOBR_p1130155

15. 1,2-Dibromoethane:Glutathione Ethylenetransferase (rxn32152_c), EC 2.5.1.18
   1,2-Dibromoethane + GSH <-> Glutathione episulfonium ion + H+ + 2 HBr  (cytosol)
   Genes: abs:AZOBR_p1130155

16. (1R)-Glutathionyl-(2R)-Hydroxy-1,2-Dihydronaphthalene Glutathione-Lyase (Epoxide-Forming) (rxn04810_c), EC 2.5.1.18
   GSH + (1S,2R)-Naphthalene epoxide <-> (1R)-Glutathionyl-(2R)-hydroxy-1,2-dihydronaphthalene  (cytosol)
   Genes: abs:AZOBR_p1130155

17. 3,4-Dihydro-3-Hydroxy-4-S-Glutathionyl Bromobenzene Glutathione-Lyase (Epoxide-Forming) (rxn04872_c), EC 2.5.1.18
   Bromobenzene-3,4-oxide + GSH <-> 3,4-Dihydro-3-hydroxy-4-S-glutathionyl bromobenzene  (cytosol)
   Genes: abs:AZOBR_p1130155

18. 1-Nitro-5-Glutathionyl-6-Hydroxy-5,6-Dihydronaphthalene Glutathione-Lyase (Epoxide-Forming) (rxn04833_c), EC 2.5.1.18
   GSH + 1-Nitronaphthalene-5,6-oxide <-> 1-Nitro-5-glutathionyl-6-hydroxy-5,6-dihydronaphthalene  (cytosol)
   Genes: abs:AZOBR_p1130155

19. (1R)-Hydroxy-(2R)-Glutathionyl-1,2-Dihydronaphthalene Glutathione-Lyase (Epoxide-Forming) (rxn04809_c), EC 2.5.1.18
   (1R,2S)-Naphthalene epoxide + GSH <-> (1R)-Hydroxy-(2R)-glutathionyl-1,2-dihydronaphthalene  (cytosol)
   Genes: abs:AZOBR_p1130155

20. 1-Nitro-7-Glutathionyl-8-Hydroxy-7,8-Dihydronaphthalene Glutathione-Lyase (Epoxide-Forming) (rxn04831_c), EC 2.5.1.18
   GSH + 1-Nitronaphthalene-7,8-oxide <-> 1-Nitro-7-glutathionyl-8-hydroxy-7,8-dihydronaphthalene  (cytosol)
   Genes: abs:AZOBR_p1130155

Genes: gvg:HMPREF0421_20841, abs:AZOBR_p1130155